AGORA2 Lactobacillus gasseri 224 1: Fatty acid synthesis
Organism: Lactobacillus gasseri 224 1
63 reactions and 1 gene.
Reactions are grouped by the subsystem they have in other AGORA2 strains.

1. 3-oxoacyl-[acyl-carrier-protein] reductase (n-C10:0), EC 1.1.1.100
   3-Oxodecanoyl-[acyl-carrier protein] + proton + Nicotinamide adenine dinucleotide phosphate - reduced <-> (R)-3-Hydroxydecanoyl-[acyl-carrier protein] + Nicotinamide adenine dinucleotide phosphate  (cytoplasm)
   Genes: HMPREF9209_RS03425

2. 10-methyl-3-oxo-undecanoyl-ACPNADP+ oxidoreductase, EC 1.1.1.100
   10-methyl-3-oxo-undecanoyl-ACP + proton + Nicotinamide adenine dinucleotide phosphate - reduced <-> 10-methyl-3-hydroxy-undecanoyl-ACP + Nicotinamide adenine dinucleotide phosphate  (cytoplasm)
   Genes: HMPREF9209_RS03425

3. 3-oxoacyl-[acyl-carrier-protein] reductase (n-C12:0), EC 1.1.1.100
   3-Oxododecanoyl-[acyl-carrier protein] + proton + Nicotinamide adenine dinucleotide phosphate - reduced <-> (R)-3-Hydroxydodecanoyl-[acyl-carrier protein] + Nicotinamide adenine dinucleotide phosphate  (cytoplasm)
   Genes: HMPREF9209_RS03425

4. 12-methyl-3-oxo-tridecanoyl-ACPNADP+ oxidoreductase, EC 1.1.1.100
   12-methyl-3-oxo-tridecanoyl-ACP + proton + Nicotinamide adenine dinucleotide phosphate - reduced <-> 12-methyl-3-hydroxy-tridecanoyl-ACP + Nicotinamide adenine dinucleotide phosphate  (cytoplasm)
   Genes: HMPREF9209_RS03425

5. 3-oxoacyl-[acyl-carrier-protein] reductase (n-C14:0), EC 1.1.1.100
   3-Oxotetradecanoyl-[acyl-carrier protein] + proton + Nicotinamide adenine dinucleotide phosphate - reduced <-> (R)-3-Hydroxytetradecanoyl-[acyl-carrier protein] + Nicotinamide adenine dinucleotide phosphate  (cytoplasm)
   Genes: HMPREF9209_RS03425

6. 14-methyl-3-oxo-pentadecanoyl-ACPNADP+ oxidoreductase, EC 1.1.1.100
   14-methyl-3-oxo-pentadecanoyl-ACP + proton + Nicotinamide adenine dinucleotide phosphate - reduced <-> 14-methyl-3-hydroxy-pentadecanoyl-ACP + Nicotinamide adenine dinucleotide phosphate  (cytoplasm)
   Genes: HMPREF9209_RS03425

7. 3-oxoacyl-[acyl-carrier-protein] reductase (n-C16:0), EC 1.1.1.100
   3-Oxohexadecanoyl-[acyl-carrier protein] + proton + Nicotinamide adenine dinucleotide phosphate - reduced <-> R-3-hydroxypalmitoyl-[acyl-carrier protein] + Nicotinamide adenine dinucleotide phosphate  (cytoplasm)
   Genes: HMPREF9209_RS03425

8. 3-oxoacyl-[acyl-carrier-protein] reductase (n-C18:0), EC 1.1.1.100
   3-Oxooctadecanoyl-[acyl-carrier protein] + proton + Nicotinamide adenine dinucleotide phosphate - reduced <-> (R)-3-Hydroxyoctadecanoyl-[acyl-carrier protein] + Nicotinamide adenine dinucleotide phosphate  (cytoplasm)
   Genes: HMPREF9209_RS03425

9. 4-methyl-3-oxo-pentanoyl-ACPNADP+ oxidoreductase, EC 1.1.1.100
   4-methyl-3-oxo-pentanoyl-ACP + proton + Nicotinamide adenine dinucleotide phosphate - reduced <-> 4-methyl-3-hydroxy-pentanoyl-ACP + Nicotinamide adenine dinucleotide phosphate  (cytoplasm)
   Genes: HMPREF9209_RS03425

10. 3-oxoacyl-[acyl-carrier-protein] reductase (n-C6:0), EC 1.1.1.100
   3-Oxohexanoyl-[acyl-carrier protein] + proton + Nicotinamide adenine dinucleotide phosphate - reduced <-> (R)-3-Hydroxyhexanoyl-[acyl-carrier protein] + Nicotinamide adenine dinucleotide phosphate  (cytoplasm)
   Genes: HMPREF9209_RS03425

11. 6-methyl-3-oxo-heptanoyl-ACPNADP+ oxidoreductase, EC 1.1.1.100
   6-methyl-3-oxo-heptanoyl-ACP + proton + Nicotinamide adenine dinucleotide phosphate - reduced <-> 6-methyl-3-hydroxy-heptanoyl-ACP + Nicotinamide adenine dinucleotide phosphate  (cytoplasm)
   Genes: HMPREF9209_RS03425

12. 3-oxoacyl-[acyl-carrier-protein] reductase (n-C8:0), EC 1.1.1.100
   3-Oxooctanoyl-[acyl-carrier protein] + proton + Nicotinamide adenine dinucleotide phosphate - reduced <-> (R)-3-Hydroxyoctanoyl-[acyl-carrier protein] + Nicotinamide adenine dinucleotide phosphate  (cytoplasm)
   Genes: HMPREF9209_RS03425

13. 8-methyl-3-oxo-nonanoyl-ACPNADP+ oxidoreductase, EC 1.1.1.100
   8-methyl-3-oxo-nonanoyl-ACP + proton + Nicotinamide adenine dinucleotide phosphate - reduced <-> 8-methyl-3-hydroxy-nonanoyl-ACP + Nicotinamide adenine dinucleotide phosphate  (cytoplasm)
   Genes: HMPREF9209_RS03425

14. 10-methyl-3-hydroxy-dodecanoyl-ACP hydro-lyase, EC 4.2.1.59
   10-methyl-3-hydroxy-dodecanoyl-ACP -> 10-methyl-trans-dodec-2-enoyl-ACP + Water  (cytoplasm)

15. 10mtddec2eACP[c][e]:nad[c]P+ oxidoreductase (A-specific), EC 1.3.1.10
   10-methyl-trans-dodec-2-enoyl-ACP + proton + Nicotinamide adenine dinucleotide phosphate - reduced -> 10-methyl-dodecanoyl-ACP + Nicotinamide adenine dinucleotide phosphate  (cytoplasm)

16. 10-methyl-dodecanoyl-ACPmalonyl-[acyl-carrier-protein] C-acyltransferase (decarboxylating), EC 2.3.1.41
   10-methyl-dodecanoyl-ACP + proton + Malonyl-[acyl-carrier protein] -> 12-methyl-3-oxo-tetra-decanoyl-ACP + acyl carrier protein + Carbon dioxide  (cytoplasm)

17. 12-methyl-3-oxo-tetra-decanoyl-ACPNADP+ oxidoreductase, EC 1.1.1.100
   12-methyl-3-oxo-tetra-decanoyl-ACP + proton + Nicotinamide adenine dinucleotide phosphate - reduced <-> 12-methyl-3-hydroxy-tetra-decanoyl-ACP + Nicotinamide adenine dinucleotide phosphate  (cytoplasm)
   Genes: HMPREF9209_RS03425

18. 12-methyl-3-hydroxy-tetra-decanoyl-ACP hydro-lyase, EC 4.2.1.59
   12-methyl-3-hydroxy-tetra-decanoyl-ACP -> 12-methyl-trans-tetra-dec-2-enoyl-ACP + Water  (cytoplasm)

19. 12mtmrs2eACP[c][e]:nad[c]P+ oxidoreductase (A-specific), EC 1.3.1.10
   12-methyl-trans-tetra-dec-2-enoyl-ACP + proton + Nicotinamide adenine dinucleotide phosphate - reduced -> 12-methyl-tetra-decanoyl-ACP + Nicotinamide adenine dinucleotide phosphate  (cytoplasm)

20. 12-methyl-tetra-decanoyl-ACPmalonyl-[acyl-carrier-protein] C-acyltransferase (decarboxylating), EC 2.3.1.41
   12-methyl-tetra-decanoyl-ACP + proton + Malonyl-[acyl-carrier protein] -> 14-methyl-3-oxo-hexa-decanoyl-ACP + acyl carrier protein + Carbon dioxide  (cytoplasm)

21. 14-methyl-3-oxo-hexa-decanoyl-ACPNADP+ oxidoreductase, EC 1.1.1.100
   14-methyl-3-oxo-hexa-decanoyl-ACP + proton + Nicotinamide adenine dinucleotide phosphate - reduced <-> 14-methyl-3-hydroxy-hexa-decanoyl-ACP + Nicotinamide adenine dinucleotide phosphate  (cytoplasm)
   Genes: HMPREF9209_RS03425

22. 14-methyl-3-hydroxy-hexa-decanoyl-ACP hydro-lyase, EC 4.2.1.59
   14-methyl-3-hydroxy-hexa-decanoyl-ACP -> 14-methyl-trans-hexa-dec-2-enoyl-ACP + Water  (cytoplasm)

23. 14mtpalm2eACP[c][e]:nad[c]P+ oxidoreductase (A-specific), EC 1.3.1.10
   14-methyl-trans-hexa-dec-2-enoyl-ACP + proton + Nicotinamide adenine dinucleotide phosphate - reduced -> 14-methyl-hexa-decanoyl-ACP + Nicotinamide adenine dinucleotide phosphate  (cytoplasm)

24. Fatty acid biosynthesis (n-C18:0), reversed
   7 acyl carrier protein + 7 Carbon dioxide + 8 Water + 16 Nicotinamide adenine dinucleotide phosphate + Octadecanoyl-ACP (n-C18:0ACP) -> Acetoacetyl-ACP + 23 proton + 7 Malonyl-[acyl-carrier protein] + 16 Nicotinamide adenine dinucleotide phosphate - reduced  (cytoplasm)

25. 3-oxoacyl-[acyl-carrier-protein] reductase (n-C4:0), EC 1.1.1.100
   Acetoacetyl-ACP + proton + Nicotinamide adenine dinucleotide phosphate - reduced <-> (3R)-3-Hydroxyacyl-[acyl-carrier protein] + Nicotinamide adenine dinucleotide phosphate  (cytoplasm)
   Genes: HMPREF9209_RS03425

26. 11-methyl-dodecanoyl-ACPmalonyl-[acyl-carrier-protein] C-acyltransferase (decarboxylating), EC 2.3.1.41
   11-methyl-dodecanoyl-ACP + proton + Malonyl-[acyl-carrier protein] -> 13-methyl-3-oxo-tetra-decanoyl-ACP + acyl carrier protein + Carbon dioxide  (cytoplasm)

27. 13-methyl-3-oxo-tetra-decanoyl-ACPNADP+ oxidoreductase, EC 1.1.1.100
   13-methyl-3-oxo-tetra-decanoyl-ACP + proton + Nicotinamide adenine dinucleotide phosphate - reduced <-> 13-methyl-3-hydroxy-tetra-decanoyl-ACP + Nicotinamide adenine dinucleotide phosphate  (cytoplasm)
   Genes: HMPREF9209_RS03425

28. 13-methyl-3-hydroxy-tetra-decanoyl-ACP hydro-lyase, EC 4.2.1.59
   13-methyl-3-hydroxy-tetra-decanoyl-ACP -> 13-methyl-trans-tetra-dec-2-enoyl-ACP + Water  (cytoplasm)

29. 13mtmrs2eACP[c][e]:nad[c]P+ oxidoreductase (A-specific), EC 1.3.1.10
   13-methyl-trans-tetra-dec-2-enoyl-ACP + proton + Nicotinamide adenine dinucleotide phosphate - reduced -> 13-methyl-tetra-decanoyl-ACP + Nicotinamide adenine dinucleotide phosphate  (cytoplasm)

30. 13-methyl-tetra-decanoyl-ACPmalonyl-[acyl-carrier-protein] C-acyltransferase (decarboxylating), EC 2.3.1.41
   13-methyl-tetra-decanoyl-ACP + proton + Malonyl-[acyl-carrier protein] -> 15-methyl-3-oxo-hexa-decanoyl-ACP + acyl carrier protein + Carbon dioxide  (cytoplasm)

31. 15-methyl-3-oxo-hexa-decanoyl-ACPNADP+ oxidoreductase, EC 1.1.1.100
   15-methyl-3-oxo-hexa-decanoyl-ACP + proton + Nicotinamide adenine dinucleotide phosphate - reduced <-> 15-methyl-3-hydroxy-hexa-decanoyl-ACP + Nicotinamide adenine dinucleotide phosphate  (cytoplasm)
   Genes: HMPREF9209_RS03425

32. 15-methyl-3-hydroxy-hexa-decanoyl-ACP hydro-lyase, EC 4.2.1.59
   15-methyl-3-hydroxy-hexa-decanoyl-ACP -> 15-methyl-trans-hexa-dec-2-enoyl-ACP + Water  (cytoplasm)

33. 15-methyl-trans-hexa-dec-2-enoyl-ACPNAD+ oxidoreductase (A-specific), EC 1.3.1.9
   15-methyl-trans-hexa-dec-2-enoyl-ACP + proton + Nicotinamide adenine dinucleotide - reduced -> 15-methyl-hexa-decanoyl-ACP + Nicotinamide adenine dinucleotide  (cytoplasm)

34. 3-methylbutanoyl-ACPmalonyl-[acyl-carrier-protein] C-acyltransferase (decarboxylating), EC 2.3.1.41
   3-methylbutanoyl-ACP,isovaleryl-ACP + proton + Malonyl-[acyl-carrier protein] -> 5-methyl-3-oxo-hexanoyl-ACP + acyl carrier protein + Carbon dioxide  (cytoplasm)

35. 5-methyl-3-oxo-hexanoyl-ACPNADP+ oxidoreductase, EC 1.1.1.100
   5-methyl-3-oxo-hexanoyl-ACP + proton + Nicotinamide adenine dinucleotide phosphate - reduced <-> 5-methyl-3-hydroxy-hexanoyl-ACP + Nicotinamide adenine dinucleotide phosphate  (cytoplasm)
   Genes: HMPREF9209_RS03425

36. 5-methyl-3-hydroxy-hexanoyl-ACP hydro-lyase, EC 4.2.1.59
   5-methyl-3-hydroxy-hexanoyl-ACP -> 5-methyl-trans-hex-2-enoyl-ACP + Water  (cytoplasm)

37. 5mthex2eACP[c][e]:nad[c]P+ oxidoreductase (A-specific), EC 1.3.1.10
   5-methyl-trans-hex-2-enoyl-ACP + proton + Nicotinamide adenine dinucleotide phosphate - reduced -> 5-methyl-hexanoyl-ACP + Nicotinamide adenine dinucleotide phosphate  (cytoplasm)

38. 5-methyl-hexanoyl-ACPmalonyl-[acyl-carrier-protein] C-acyltransferase (decarboxylating), EC 2.3.1.41
   5-methyl-hexanoyl-ACP + proton + Malonyl-[acyl-carrier protein] -> 7-methyl-3-oxo-octanoyl-ACP + acyl carrier protein + Carbon dioxide  (cytoplasm)

39. 7-methyl-3-oxo-octanoyl-ACPNADP+ oxidoreductase, EC 1.1.1.100
   7-methyl-3-oxo-octanoyl-ACP + proton + Nicotinamide adenine dinucleotide phosphate - reduced <-> 7-methyl-3-hydroxy-octanoyl-ACP + Nicotinamide adenine dinucleotide phosphate  (cytoplasm)
   Genes: HMPREF9209_RS03425

40. 7-methyl-3-hydroxy-octanoyl-ACP hydro-lyase, EC 4.2.1.59
   7-methyl-3-hydroxy-octanoyl-ACP -> 7-methyl-trans-oct-2-enoyl-ACP + Water  (cytoplasm)

41. 7mtoct2eACP[c][e]:nad[c]P+ oxidoreductase (A-specific), EC 1.3.1.10
   7-methyl-trans-oct-2-enoyl-ACP + proton + Nicotinamide adenine dinucleotide phosphate - reduced -> 7-methyl-octanoyl-ACP + Nicotinamide adenine dinucleotide phosphate  (cytoplasm)

42. 7-methyl-octanoyl-ACPmalonyl-[acyl-carrier-protein] C-acyltransferase (decarboxylating), EC 2.3.1.41
   7-methyl-octanoyl-ACP + proton + Malonyl-[acyl-carrier protein] -> 9-methyl-3-oxo-decanoyl-ACP + acyl carrier protein + Carbon dioxide  (cytoplasm)

43. 9-methyl-3-oxo-decanoyl-ACPNADP+ oxidoreductase, EC 1.1.1.100
   9-methyl-3-oxo-decanoyl-ACP + proton + Nicotinamide adenine dinucleotide phosphate - reduced <-> 9-methyl-3-hydroxy-decanoyl-ACP + Nicotinamide adenine dinucleotide phosphate  (cytoplasm)
   Genes: HMPREF9209_RS03425

44. 9-methyl-3-hydroxy-decanoyl-ACP hydro-lyase, EC 4.2.1.59
   9-methyl-3-hydroxy-decanoyl-ACP -> 9-methyl-trans-dec-2-enoyl-ACP + Water  (cytoplasm)

45. 9mtdec2eACP[c][e]:nad[c]P+ oxidoreductase (A-specific, EC 1.3.1.10
   9-methyl-trans-dec-2-enoyl-ACP + proton + Nicotinamide adenine dinucleotide phosphate - reduced -> 9-methyl-decanoyl-ACP + Nicotinamide adenine dinucleotide phosphate  (cytoplasm)

46. 9-methyl-decanoyl-ACPmalonyl-[acyl-carrier-protein] C-acyltransferase (decarboxylating), EC 2.3.1.41
   9-methyl-decanoyl-ACP + proton + Malonyl-[acyl-carrier protein] -> 11-methyl-3-oxo-dodecanoyl-ACP + acyl carrier protein + Carbon dioxide  (cytoplasm)

47. 11-methyl-3-oxo-dodecanoyl-ACPNADP+ oxidoreductase, EC 1.1.1.100
   11-methyl-3-oxo-dodecanoyl-ACP + proton + Nicotinamide adenine dinucleotide phosphate - reduced <-> 11-methyl-3-hydroxy-dodecanoyl-ACP + Nicotinamide adenine dinucleotide phosphate  (cytoplasm)
   Genes: HMPREF9209_RS03425

48. 11-methyl-3-hydroxy-dodecanoyl-ACP hydro-lyase, EC 4.2.1.59
   11-methyl-3-hydroxy-dodecanoyl-ACP -> 11-methyl-trans-dodec-2-enoyl-ACP + Water  (cytoplasm)

49. 11mtddec2eACP[c][e]:nad[c]P+ oxidoreductase (A-specific), EC 1.3.1.10
   11-methyl-trans-dodec-2-enoyl-ACP + proton + Nicotinamide adenine dinucleotide phosphate - reduced -> 11-methyl-dodecanoyl-ACP + Nicotinamide adenine dinucleotide phosphate  (cytoplasm)

50. 4-methyl-3-oxo-hexanoyl-ACPmalonyl-[acyl-carrier-protein] C-acyltransferase (decarboxylating), EC 2.3.1.41
   2-methylbutanoyl-ACP,2-methylbutyryl-ACP + proton + Malonyl-[acyl-carrier protein] -> 4-methyl-3-oxo-hexanoyl-ACP + acyl carrier protein + Carbon dioxide  (cytoplasm)

51. 4-methyl-3-oxo-hexanoyl-ACPNADP+ oxidoreductase, EC 1.1.1.100
   4-methyl-3-oxo-hexanoyl-ACP + proton + Nicotinamide adenine dinucleotide phosphate - reduced <-> 4-methyl-3-hydroxy-hexanoyl-ACP + Nicotinamide adenine dinucleotide phosphate  (cytoplasm)
   Genes: HMPREF9209_RS03425

52. 4-methyl-3-hydroxy-hexanoyl-ACP hydro-lyase, EC 4.2.1.59
   4-methyl-3-hydroxy-hexanoyl-ACP -> 4-methyl-trans-hex-2-enoyl-ACP + Water  (cytoplasm)

53. 4mthex2eACP[c][e]:nad[c]P+ oxidoreductase (A-specific), EC 1.3.1.10
   4-methyl-trans-hex-2-enoyl-ACP + proton + Nicotinamide adenine dinucleotide phosphate - reduced -> 4-methyl-hexanoyl-ACP + Nicotinamide adenine dinucleotide phosphate  (cytoplasm)

54. 4-methyl-hexanoyl-ACPmalonyl-[acyl-carrier-protein] C-acyltransferase (decarboxylating), EC 2.3.1.41
   4-methyl-hexanoyl-ACP + proton + Malonyl-[acyl-carrier protein] -> 6-methyl-3-oxo-octanoyl-ACP + acyl carrier protein + Carbon dioxide  (cytoplasm)

55. 6-methyl-3-oxo-octanoyl-ACPNADP+ oxidoreductase, EC 1.1.1.100
   6-methyl-3-oxo-octanoyl-ACP + proton + Nicotinamide adenine dinucleotide phosphate - reduced <-> 6-methyl-3-hydroxy-octanoyl-ACP + Nicotinamide adenine dinucleotide phosphate  (cytoplasm)
   Genes: HMPREF9209_RS03425

56. 6-methyl-3-hydroxy-octanoyl-ACP hydro-lyase, EC 4.2.1.59
   6-methyl-3-hydroxy-octanoyl-ACP -> 6-methyl-trans-oct-2-enoyl-ACP + Water  (cytoplasm)

57. 6-methyl-trans-oct-2-enoyl-ACPNAD+ oxidoreductase (A-specific), EC 1.3.1.9
   6-methyl-trans-oct-2-enoyl-ACP + proton + Nicotinamide adenine dinucleotide - reduced -> 6-methyl-octanoyl-ACP + Nicotinamide adenine dinucleotide  (cytoplasm)

58. 6-methyl-octanoyl-ACPmalonyl-[acyl-carrier-protein] C-acyltransferase (decarboxylating), EC 2.3.1.41
   6-methyl-octanoyl-ACP + proton + Malonyl-[acyl-carrier protein] -> 8-methyl-3-oxo-decanoyl-ACP + acyl carrier protein + Carbon dioxide  (cytoplasm)

59. 8-methyl-3-oxo-decanoyl-ACPNADP+ oxidoreductase, EC 1.1.1.100
   8-methyl-3-oxo-decanoyl-ACP + proton + Nicotinamide adenine dinucleotide phosphate - reduced <-> 8-methyl-3-hydroxy-decanoyl-ACP + Nicotinamide adenine dinucleotide phosphate  (cytoplasm)
   Genes: HMPREF9209_RS03425

60. 8-methyl-3-hydroxy-decanoyl-ACP hydro-lyase, EC 4.2.1.59
   8-methyl-3-hydroxy-decanoyl-ACP -> 8-methyl-trans-dec-2-enoyl-ACP + Water  (cytoplasm)

61. 8mtdec2eACP[c][e]:nad[c]P+ oxidoreductase (A-specific), EC 1.3.1.10
   8-methyl-trans-dec-2-enoyl-ACP + proton + Nicotinamide adenine dinucleotide phosphate - reduced -> 8-methyl-decanoyl-ACP + Nicotinamide adenine dinucleotide phosphate  (cytoplasm)

62. 8-methyl-decanoyl-ACPmalonyl-[acyl-carrier-protein] C-acyltransferase (decarboxylating), EC 2.3.1.41
   8-methyl-decanoyl-ACP + proton + Malonyl-[acyl-carrier protein] -> 10-methyl-3-oxo-dodecanoyl-ACP + acyl carrier protein + Carbon dioxide  (cytoplasm)

63. 10-methyl-3-oxo-dodecanoyl-ACPNADP+ oxidoreductase, EC 1.1.1.100
   10-methyl-3-oxo-dodecanoyl-ACP + proton + Nicotinamide adenine dinucleotide phosphate - reduced <-> 10-methyl-3-hydroxy-dodecanoyl-ACP + Nicotinamide adenine dinucleotide phosphate  (cytoplasm)
   Genes: HMPREF9209_RS03425